One subsystem of iCre1355_auto (FarukEfe/McMasterU-iGEM-2025-Modelling), a genome-scale metabolic model of Chlamydomonas reinhardtii: 11 reactions and 6 genes.

1. citalopram demethylase
   Citalopram + O2 → Demethylcitalopram + Formate + H+  (cytosol)
   Genes: Cre07.g340850.t1.2 or Cre07.g354400.t1.1 or Cre07.g354450.t1.2

2. demethylcitalopram demethylase
   Demethylcitalopram + O2 → Didemethylcitalopram + Formate + H+  (cytosol)
   Genes: Cre07.g340850.t1.2 or Cre07.g354400.t1.1 or Cre07.g354450.t1.2

3. didemethylcitalopram:oxygen oxidoreductase (deaminating), EC 1.4.3.4
   Didemethylcitalopram + H2O + O2 → Citalopram aldehyde + Ammonium + Hydrogen peroxide  (cytosol)
   Genes: Cre09.g389250.t1.2

4. citalopram aldehyde:oxygen oxidoreductase, EC 1.2.3.1
   Citalopram aldehyde + H2O + O2 → Citalopram propionic acid + Hydrogen peroxide + H+  (cytosol)
   Genes: Cre11.g467688.t1.1 or Cre11.g467688.t2.1

5. demethylcitalopram:oxygen oxidoreductase (deaminating), EC 1.4.3.4
   Demethylcitalopram + O2 + H2O → Citalopram aldehyde + Methylamine + Hydrogen peroxide  (cytosol)
   Genes: Cre09.g389250.t1.2

6. citalopram monooxygenase
   Citalopram + O2 + Nicotinamide adenine dinucleotide - reduced → Citalopram N-oxide + H2O + Nicotinamide adenine dinucleotide  (cytosol)
   Genes: Cre07.g340850.t1.2 or Cre07.g354400.t1.1 or Cre07.g354450.t1.2

7. citalopram:oxygen oxidoreductase (deaminating)
   Citalopram + O2 + H2O → Citalopram aldehyde + dimethylamine + Hydrogen peroxide  (cytosol)
   Genes: Cre09.g389250.t1.2

8. lidocaine amidohydrolase, EC 3.1.1.1
   Lidocaine + H2O → 2,6-Dimethylaniline + N,N-Diethylglycine + H+  (extra-organism)

9. lidocaine demethylase
   Lidocaine + 2 O2 → Monoethylglycinexylidide + 2 Formate + 2 H+  (cytosol)
   Genes: Cre07.g340850.t1.2 or Cre07.g354400.t1.1 or Cre07.g354450.t1.2

10. lidocaine monooxygenase, EC 1.14.13.-, 1.14.14.1
   Lidocaine + Nicotinamide adenine dinucleotide phosphate - reduced + O2 + H+ → 3-Hydroxylidocaine + Nicotinamide adenine dinucleotide phosphate + H2O  (cytosol)
   Genes: Cre07.g340850.t1.2 or Cre07.g354400.t1.1 or Cre07.g354450.t1.2

11. monoethylglycinexylidide amidohydrolase, EC 3.1.1.1
   Monoethylglycinexylidide + H2O → 2,6-Dimethylaniline + N-Ethylglycine + H+  (extra-organism)

Subsystem: Drug metabolism - cytochrome P450